One subsystem of Gut microbiome atlas model msp_0785, a genome-scale metabolic model of Collinsella tanakaei (metagenomic species pangenome msp_0785): 3 reactions.
The model file names no subsystems; reactions are grouped by the subsystem or pathway that their identifiers have in BiGG, VMH, KEGG or MetaCyc, so a group may be only a fragment of its pathway.

- Phosphate + Acetyl-CoA + H+ <=> CoA + Acetylphosphate in the cytosol. Acetyl-CoA:orthophosphate acetyltransferase (EC 2.3.1.8), no gene assigned.
- ADP + Acetylphosphate => ATP + Acetate + H+ in the cytosol. ATP:acetate phosphotransferase (EC 2.7.2.1, 2.7.2.15), no gene assigned.
- H2O + NAD + 3-Sulfinoalanine => NADH + H+ + L-Cysteate in the cytosol. rxn01758, no gene assigned.

Subsystem: Taurine and hypotaurine metabolism